One subsystem of iJN1463_JS (janisshin/putidaBMCA), a genome-scale metabolic model of Pseudomonas putida KT2440: 13 reactions and 14 genes.
The model file names no subsystems; reactions are grouped by the subsystem or pathway that their identifiers have in BiGG, VMH, KEGG or MetaCyc, so a group may be only a fragment of its pathway.

1. UDP N acetylglucosamine acyltransferase  hydroxydecanoyl
   (R)-3-Hydroxydecanoyl-[acyl-carrier protein] + UDP-N-acetyl-D-glucosamine ⇌ Acyl carrier protein + UDP 3 O 3 hydroxydecanoyl N acetylglucosamine  (cytosol)
   Genes: acpP [PP_1915] and lpxA [PP_1603]

2. UDP 3 O acetylglucosamine deacetylase  hydroxydecanoil
   H2O + UDP 3 O 3 hydroxydecanoyl N acetylglucosamine → Acetate + UDP 3 O 3 hydroxydecanoyl D glucosamine  (cytosol)
   Genes: lpxC [PP_1343]

3. UDP 3 O  3 hydroxymyristoyl glucosamine acyltransferase
   (R)-3-Hydroxydodecanoyl-[acyl-carrier protein] + UDP 3 O 3 hydroxydecanoyl D glucosamine → Acyl carrier protein + H+ + UDP 2 3 3 hydroxydode decanoyl glucosamine  (cytosol)
   Genes: lpxD [PP_1601]

4. Lipid A disaccaride synthase
   2 3 3 hydroxydode decanoyl beta D glucosaminyl 1 phosphate + UDP 2 3 3 hydroxydode decanoyl glucosamine → H+ + Lipid A Disaccharide dode and decanoyl + UDP  (cytosol)
   Genes: lpxB [PP_1604]

5. Tetraacyldisaccharide 4 kinase
   ATP + Lipid A Disaccharide dode and decanoyl → ADP + H+ + Lipid IV A pseudomonas 2 3 2 3 Bis beta hydroxydeca dodecayl D glucosaminyl 1 6 beta D glucosamine 1 4 bisphosphate  (cytosol)
   Genes: lpxK [PP_1900]

6. 3 deoxy D manno octulosonic acid transferase
   CMP-3-deoxy-D-manno-octulosonate + Lipid IV A pseudomonas 2 3 2 3 Bis beta hydroxydeca dodecayl D glucosaminyl 1 6 beta D glucosamine 1 4 bisphosphate → CMP + H+ + KDO lipid IV A pseudomonas  (cytosol)
   Genes: waaA [PP_4928]

7. 3 deoxy D manno octulosonic acid transferase
   CMP-3-deoxy-D-manno-octulosonate + KDO lipid IV A pseudomonas → CMP + H+ + KDO 2 lipid IV A pseudomonas  (cytosol)
   Genes: waaA [PP_4928]

8. Endotoxin Synthesis  lauroyl transferase
   Dodecanoyl-ACP (n-C12:0ACP) + KDO 2 lipid IV A pseudomonas → Acyl carrier protein + KDO 2 lipid IV A kt with laurate  (cytosol)
   Genes: htrB [PP_1735] or PP_0063

9. Endotoxin Synthesis  myristoyl transferase
   Dodecanoyl-ACP (n-C12:0ACP) + KDO 2 lipid IV A kt with laurate → Acyl carrier protein + KDO 2 lipid A  (cytosol)
   Genes: PP_0063 or htrB [PP_1735]

10. Kdo 2  hexa acyl lipid A hydroxylase
   2 2-Oxoglutarate + KDO 2 lipid A + 2 O2 → 2 CO2 + KDO 2 lipid A hydroxilated + 2 Succinate  (cytosol)
   Genes: lpxOA [PP_2423] or PP_4570

11. Heptosyltransferase I  LPS core synthesis
   ADP-L-glycero-D-manno-heptose + KDO 2 lipid A hydroxilated → ADP + H+ + Heptosyl kdo2 lipidA from pseudomonas  (cytosol)
   Genes: waaC [PP_0342]

12. Heptosyltransferase II  LPS core synthesis
   ADP-L-glycero-D-manno-heptose + Heptosyl kdo2 lipidA from pseudomonas → ADP + H+ + Heptosyl heptosyl kdo2 lipidA from pseudomonas  (cytosol)
   Genes: waaF [PP_0341]

13. UDP sugar hydrolase pseudomonas specific
   H2O + UDP 2 3 3 hydroxydode decanoyl glucosamine → 2 H+ + 2 3 3 hydroxydode decanoyl beta D glucosaminyl 1 phosphate + UMP  (cytosol)
   Genes: lpxH [PP_2902]

Subsystem: Cell Envelope Biosynthesis, Lipid A Biosynthesis